Metabolic pathways - Pseudomonas brassicacearum subsp. brassicacearum NFM421 (part 1 of 11)
KEGG pathway pba01100
Organism: Pseudomonas brassicacearum subsp. brassicacearum NFM421 (Prokaryotes > Bacteria > other Gammaproteobacteria > Pseudomonas)
Genes are placed on KEGG's reference pathway by orthology. The organism may not use every step.
Class: Pathway map

## Fatty acid biosynthesis, elongation (module M00083, complete in this genome)
1. Acetyl-[acyl-carrier protein] + Malonyl-[acyl-carrier protein] <=> Acetoacetyl-[acp]. Acetyl-[acyl-carrier protein] + Malonyl-[acyl-carrier protein] <=> Acetoacetyl-[acp] + CO2 + Acyl-carrier protein (R04355, EC 2.3.1.179, 2.3.1.41). Catalysed by 3-oxoacyl-[acyl-carrier-protein] synthase I: PSEBR_a2889, PSEBR_a4124, PSEBR_a443; 3-oxoacyl-[acyl-carrier-protein] synthase II: PSEBR_a3062, PSEBR_a4049, PSEBR_a440.
2. Acetoacetyl-[acp] <=> (3R)-3-Hydroxybutanoyl-[acyl-carrier protein]. (3R)-3-Hydroxybutanoyl-[acyl-carrier protein] + NADP+ <=> Acetoacetyl-[acp] + NADPH + H+ (R04533, EC 1.1.1.100). Catalysed by 3-oxoacyl-[acyl-carrier protein] reductase: PSEBR_a2058, PSEBR_a2176, PSEBR_a2177, PSEBR_a271, PSEBR_a2728, PSEBR_a2885, PSEBR_a3969, PSEBR_a4051, PSEBR_a4378, PSEBR_a441, PSEBR_a651.
3. (3R)-3-Hydroxybutanoyl-[acyl-carrier protein] <=> But-2-enoyl-[acyl-carrier protein]. (3R)-3-Hydroxybutanoyl-[acyl-carrier protein] <=> But-2-enoyl-[acyl-carrier protein] + H2O (R04428, EC 4.2.1.59). Catalysed by 3-hydroxyacyl-[acyl-carrier protein] dehydratase / trans-2-decenoyl-[acyl-carrier protein] isomerase: PSEBR_a4123; 3-hydroxyacyl-[acyl-carrier-protein] dehydratase: PSEBR_a1076.
4. But-2-enoyl-[acyl-carrier protein] <=> Butyryl-[acp]. Butyryl-[acp] + NAD+ <=> But-2-enoyl-[acyl-carrier protein] + NADH + H+ (R04429, EC 1.3.1.9). Catalysed by enoyl-[acyl-carrier protein] reductase I: PSEBR_a3293. Alternatively: Butyryl-[acp] + NADP+ <=> But-2-enoyl-[acyl-carrier protein] + NADPH + H+ (R04430, EC 1.3.1.10). Catalysed by enoyl-[acyl-carrier protein] reductase I: PSEBR_a3293.
5. Butyryl-[acp] + Malonyl-[acyl-carrier protein] <=> 3-Oxohexanoyl-[acp]. Butyryl-[acp] + Malonyl-[acyl-carrier protein] <=> 3-Oxohexanoyl-[acp] + CO2 + Acyl-carrier protein (R04952, EC 2.3.1.179, 2.3.1.41). Catalysed by 3-oxoacyl-[acyl-carrier-protein] synthase I: PSEBR_a2889, PSEBR_a4124, PSEBR_a443; 3-oxoacyl-[acyl-carrier-protein] synthase II: PSEBR_a3062, PSEBR_a4049, PSEBR_a440.
6. 3-Oxohexanoyl-[acp] <=> (3R)-3-Hydroxyhexanoyl-[acyl-carrier protein]. (3R)-3-Hydroxyhexanoyl-[acyl-carrier protein] + NADP+ <=> 3-Oxohexanoyl-[acp] + NADPH + H+ (R04953, EC 1.1.1.100). Catalysed by 3-oxoacyl-[acyl-carrier protein] reductase: PSEBR_a2058, PSEBR_a2176, PSEBR_a2177, PSEBR_a271, PSEBR_a2728, PSEBR_a2885, PSEBR_a3969, PSEBR_a4051, PSEBR_a4378, PSEBR_a441, PSEBR_a651.
7. (3R)-3-Hydroxyhexanoyl-[acyl-carrier protein] <=> trans-Hex-2-enoyl-[acp]. (3R)-3-Hydroxyhexanoyl-[acyl-carrier protein] <=> trans-Hex-2-enoyl-[acp] + H2O (R04954, EC 4.2.1.59). Catalysed by 3-hydroxyacyl-[acyl-carrier protein] dehydratase / trans-2-decenoyl-[acyl-carrier protein] isomerase: PSEBR_a4123; 3-hydroxyacyl-[acyl-carrier-protein] dehydratase: PSEBR_a1076.
8. trans-Hex-2-enoyl-[acp] <=> Hexanoyl-[acp]. Hexanoyl-[acp] + NAD+ <=> trans-Hex-2-enoyl-[acp] + NADH + H+ (R04955, EC 1.3.1.9). Catalysed by enoyl-[acyl-carrier protein] reductase I: PSEBR_a3293. Alternatively: Hexanoyl-[acp] + NADP+ <=> trans-Hex-2-enoyl-[acp] + NADPH + H+ (R04956, EC 1.3.1.10). Catalysed by enoyl-[acyl-carrier protein] reductase I: PSEBR_a3293.
9. Hexanoyl-[acp] + Malonyl-[acyl-carrier protein] <=> 3-Oxooctanoyl-[acp]. Hexanoyl-[acp] + Malonyl-[acyl-carrier protein] <=> 3-Oxooctanoyl-[acp] + CO2 + Acyl-carrier protein (R04957, EC 2.3.1.179, 2.3.1.41). Catalysed by 3-oxoacyl-[acyl-carrier-protein] synthase I: PSEBR_a2889, PSEBR_a4124, PSEBR_a443; 3-oxoacyl-[acyl-carrier-protein] synthase II: PSEBR_a3062, PSEBR_a4049, PSEBR_a440.
10. 3-Oxooctanoyl-[acp] <=> (3R)-3-Hydroxyoctanoyl-[acyl-carrier protein]. (3R)-3-Hydroxyoctanoyl-[acyl-carrier protein] + NADP+ <=> 3-Oxooctanoyl-[acp] + NADPH + H+ (R04536, EC 1.1.1.100). Catalysed by 3-oxoacyl-[acyl-carrier protein] reductase: PSEBR_a2058, PSEBR_a2176, PSEBR_a2177, PSEBR_a271, PSEBR_a2728, PSEBR_a2885, PSEBR_a3969, PSEBR_a4051, PSEBR_a4378, PSEBR_a441, PSEBR_a651.
11. (3R)-3-Hydroxyoctanoyl-[acyl-carrier protein] <=> trans-Oct-2-enoyl-[acp]. (3R)-3-Hydroxyoctanoyl-[acyl-carrier protein] <=> trans-Oct-2-enoyl-[acp] + H2O (R04537, EC 4.2.1.59). Catalysed by 3-hydroxyacyl-[acyl-carrier protein] dehydratase / trans-2-decenoyl-[acyl-carrier protein] isomerase: PSEBR_a4123; 3-hydroxyacyl-[acyl-carrier-protein] dehydratase: PSEBR_a1076.
12. trans-Oct-2-enoyl-[acp] <=> Octanoyl-[acp]. Octanoyl-[acp] + NAD+ <=> trans-Oct-2-enoyl-[acp] + NADH + H+ (R04958, EC 1.3.1.9). Catalysed by enoyl-[acyl-carrier protein] reductase I: PSEBR_a3293. Alternatively: Octanoyl-[acp] + NADP+ <=> trans-Oct-2-enoyl-[acp] + NADPH + H+ (R04959, EC 1.3.1.10). Catalysed by enoyl-[acyl-carrier protein] reductase I: PSEBR_a3293.
13. Octanoyl-[acp] + Malonyl-[acyl-carrier protein] <=> 3-Oxodecanoyl-[acp]. Octanoyl-[acp] + Malonyl-[acyl-carrier protein] <=> 3-Oxodecanoyl-[acp] + CO2 + Acyl-carrier protein (R04960, EC 2.3.1.179, 2.3.1.41). Catalysed by 3-oxoacyl-[acyl-carrier-protein] synthase I: PSEBR_a2889, PSEBR_a4124, PSEBR_a443; 3-oxoacyl-[acyl-carrier-protein] synthase II: PSEBR_a3062, PSEBR_a4049, PSEBR_a440.
14. 3-Oxodecanoyl-[acp] <=> (3R)-3-Hydroxydecanoyl-[acyl-carrier protein]. (3R)-3-Hydroxydecanoyl-[acyl-carrier protein] + NADP+ <=> 3-Oxodecanoyl-[acp] + NADPH (R04534, EC 1.1.1.100). Catalysed by 3-oxoacyl-[acyl-carrier protein] reductase: PSEBR_a2058, PSEBR_a2176, PSEBR_a2177, PSEBR_a271, PSEBR_a2728, PSEBR_a2885, PSEBR_a3969, PSEBR_a4051, PSEBR_a4378, PSEBR_a441, PSEBR_a651.
15. (3R)-3-Hydroxydecanoyl-[acyl-carrier protein] <=> trans-Dec-2-enoyl-[acp]. (3R)-3-Hydroxydecanoyl-[acyl-carrier protein] <=> trans-Dec-2-enoyl-[acp] + H2O (R04535, EC 4.2.1.59). Catalysed by 3-hydroxyacyl-[acyl-carrier protein] dehydratase / trans-2-decenoyl-[acyl-carrier protein] isomerase: PSEBR_a4123; 3-hydroxyacyl-[acyl-carrier-protein] dehydratase: PSEBR_a1076.
16. trans-Dec-2-enoyl-[acp] <=> Decanoyl-[acp]. Decanoyl-[acp] + NAD+ <=> trans-Dec-2-enoyl-[acp] + NADH + H+ (R04961, EC 1.3.1.9). Catalysed by enoyl-[acyl-carrier protein] reductase I: PSEBR_a3293. Alternatively: Decanoyl-[acp] + NADP+ <=> trans-Dec-2-enoyl-[acp] + NADPH + H+ (R04962, EC 1.3.1.10). Catalysed by enoyl-[acyl-carrier protein] reductase I: PSEBR_a3293.
17. Decanoyl-[acp] + Malonyl-[acyl-carrier protein] <=> 3-Oxododecanoyl-[acp]. Decanoyl-[acp] + Malonyl-[acyl-carrier protein] <=> 3-Oxododecanoyl-[acp] + CO2 + Acyl-carrier protein (R04963, EC 2.3.1.179, 2.3.1.41). Catalysed by 3-oxoacyl-[acyl-carrier-protein] synthase I: PSEBR_a2889, PSEBR_a4124, PSEBR_a443; 3-oxoacyl-[acyl-carrier-protein] synthase II: PSEBR_a3062, PSEBR_a4049, PSEBR_a440.
18. 3-Oxododecanoyl-[acp] <=> (3R)-3-Hydroxydodecanoyl-[acyl-carrier protein]. (3R)-3-Hydroxydodecanoyl-[acyl-carrier protein] + NADP+ <=> 3-Oxododecanoyl-[acp] + NADPH + H+ (R04964, EC 1.1.1.100). Catalysed by 3-oxoacyl-[acyl-carrier protein] reductase: PSEBR_a2058, PSEBR_a2176, PSEBR_a2177, PSEBR_a271, PSEBR_a2728, PSEBR_a2885, PSEBR_a3969, PSEBR_a4051, PSEBR_a4378, PSEBR_a441, PSEBR_a651.
19. (3R)-3-Hydroxydodecanoyl-[acyl-carrier protein] <=> trans-Dodec-2-enoyl-[acp]. (3R)-3-Hydroxydodecanoyl-[acyl-carrier protein] <=> trans-Dodec-2-enoyl-[acp] + H2O (R04965, EC 4.2.1.59). Catalysed by 3-hydroxyacyl-[acyl-carrier protein] dehydratase / trans-2-decenoyl-[acyl-carrier protein] isomerase: PSEBR_a4123; 3-hydroxyacyl-[acyl-carrier-protein] dehydratase: PSEBR_a1076.
20. trans-Dodec-2-enoyl-[acp] <=> Dodecanoyl-[acyl-carrier protein]. Dodecanoyl-[acyl-carrier protein] + NAD+ <=> trans-Dodec-2-enoyl-[acp] + NADH + H+ (R04724, EC 1.3.1.9). Catalysed by enoyl-[acyl-carrier protein] reductase I: PSEBR_a3293. Alternatively: Dodecanoyl-[acyl-carrier protein] + NADP+ <=> trans-Dodec-2-enoyl-[acp] + NADPH + H+ (R04725, EC 1.3.1.10). Catalysed by enoyl-[acyl-carrier protein] reductase I: PSEBR_a3293.
21. Dodecanoyl-[acyl-carrier protein] + Malonyl-[acyl-carrier protein] <=> 3-Oxotetradecanoyl-[acp]. Dodecanoyl-[acyl-carrier protein] + Malonyl-[acyl-carrier protein] <=> 3-Oxotetradecanoyl-[acp] + CO2 + Acyl-carrier protein (R04726, EC 2.3.1.179, 2.3.1.41). Catalysed by 3-oxoacyl-[acyl-carrier-protein] synthase I: PSEBR_a2889, PSEBR_a4124, PSEBR_a443; 3-oxoacyl-[acyl-carrier-protein] synthase II: PSEBR_a3062, PSEBR_a4049, PSEBR_a440.
22. 3-Oxotetradecanoyl-[acp] <=> (3R)-3-Hydroxytetradecanoyl-[acyl-carrier protein]. (3R)-3-Hydroxytetradecanoyl-[acyl-carrier protein] + NADP+ <=> 3-Oxotetradecanoyl-[acp] + NADPH + H+ (R04566, EC 1.1.1.100). Catalysed by 3-oxoacyl-[acyl-carrier protein] reductase: PSEBR_a2058, PSEBR_a2176, PSEBR_a2177, PSEBR_a271, PSEBR_a2728, PSEBR_a2885, PSEBR_a3969, PSEBR_a4051, PSEBR_a4378, PSEBR_a441, PSEBR_a651.
23. (3R)-3-Hydroxytetradecanoyl-[acyl-carrier protein] <=> trans-Tetradec-2-enoyl-[acp]. (3R)-3-Hydroxytetradecanoyl-[acyl-carrier protein] <=> trans-Tetradec-2-enoyl-[acp] + H2O (R04568, EC 4.2.1.59). Catalysed by 3-hydroxyacyl-[acyl-carrier protein] dehydratase / trans-2-decenoyl-[acyl-carrier protein] isomerase: PSEBR_a4123; 3-hydroxyacyl-[acyl-carrier-protein] dehydratase: PSEBR_a1076.
24. trans-Tetradec-2-enoyl-[acp] <=> Tetradecanoyl-[acp]. Tetradecanoyl-[acp] + NAD+ <=> trans-Tetradec-2-enoyl-[acp] + NADH + H+ (R04966, EC 1.3.1.9). Catalysed by enoyl-[acyl-carrier protein] reductase I: PSEBR_a3293. Alternatively: Tetradecanoyl-[acp] + NADP+ <=> trans-Tetradec-2-enoyl-[acp] + NADPH + H+ (R04967, EC 1.3.1.10). Catalysed by enoyl-[acyl-carrier protein] reductase I: PSEBR_a3293.
25. Tetradecanoyl-[acp] + Malonyl-[acyl-carrier protein] <=> 3-Oxohexadecanoyl-[acp]. Tetradecanoyl-[acp] + Malonyl-[acyl-carrier protein] <=> 3-Oxohexadecanoyl-[acp] + CO2 + Acyl-carrier protein (R04968, EC 2.3.1.179, 2.3.1.41). Catalysed by 3-oxoacyl-[acyl-carrier-protein] synthase I: PSEBR_a2889, PSEBR_a4124, PSEBR_a443; 3-oxoacyl-[acyl-carrier-protein] synthase II: PSEBR_a3062, PSEBR_a4049, PSEBR_a440.
26. 3-Oxohexadecanoyl-[acp] <=> (3R)-3-Hydroxypalmitoyl-[acyl-carrier protein]. (3R)-3-Hydroxypalmitoyl-[acyl-carrier protein] + NADP+ <=> 3-Oxohexadecanoyl-[acp] + NADPH + H+ (R04543, EC 1.1.1.100). Catalysed by 3-oxoacyl-[acyl-carrier protein] reductase: PSEBR_a2058, PSEBR_a2176, PSEBR_a2177, PSEBR_a271, PSEBR_a2728, PSEBR_a2885, PSEBR_a3969, PSEBR_a4051, PSEBR_a4378, PSEBR_a441, PSEBR_a651.
27. (3R)-3-Hydroxypalmitoyl-[acyl-carrier protein] <=> trans-Hexadec-2-enoyl-[acp]. (3R)-3-Hydroxypalmitoyl-[acyl-carrier protein] <=> trans-Hexadec-2-enoyl-[acp] + H2O (R04544, EC 4.2.1.59). Catalysed by 3-hydroxyacyl-[acyl-carrier protein] dehydratase / trans-2-decenoyl-[acyl-carrier protein] isomerase: PSEBR_a4123; 3-hydroxyacyl-[acyl-carrier-protein] dehydratase: PSEBR_a1076.
28. trans-Hexadec-2-enoyl-[acp] <=> Hexadecanoyl-[acp]. Hexadecanoyl-[acp] + NAD+ <=> trans-Hexadec-2-enoyl-[acp] + NADH + H+ (R04969, EC 1.3.1.9). Catalysed by enoyl-[acyl-carrier protein] reductase I: PSEBR_a3293. Alternatively: Hexadecanoyl-[acp] + NADP+ <=> trans-Hexadec-2-enoyl-[acp] + NADPH + H+ (R04970, EC 1.3.1.10). Catalysed by enoyl-[acyl-carrier protein] reductase I: PSEBR_a3293.

## beta-Oxidation (module M00087, complete in this genome)
1. Palmitoyl-CoA <=> trans-Hexadec-2-enoyl-CoA. Palmitoyl-CoA + FAD <=> trans-Hexadec-2-enoyl-CoA + FADH2 (R01279, EC 1.3.8.7, 1.3.8.8, 1.3.99.-). Catalysed by acyl-CoA dehydrogenase: PSEBR_a1850; long-chain-acyl-CoA dehydrogenase: PSEBR_a4643; acyl-CoA dehydrogenase: PSEBR_a4077.
2. trans-Hexadec-2-enoyl-CoA <=> (S)-3-Hydroxyhexadecanoyl-CoA. (S)-3-Hydroxyhexadecanoyl-CoA <=> trans-Hexadec-2-enoyl-CoA + H2O (R04738, EC 4.2.1.17). Catalysed by enoyl-CoA hydratase: PSEBR_a2935; 3-hydroxyacyl-CoA dehydrogenase / enoyl-CoA hydratase / 3-hydroxybutyryl-CoA epimerase: PSEBR_a4005; 3-hydroxyacyl-CoA dehydrogenase / enoyl-CoA hydratase / 3-hydroxybutyryl-CoA epimerase / enoyl-CoA isomerase: PSEBR_a1747.
3. (S)-3-Hydroxyhexadecanoyl-CoA <=> 3-Oxopalmitoyl-CoA. (S)-3-Hydroxyhexadecanoyl-CoA + NAD+ <=> 3-Oxopalmitoyl-CoA + NADH + H+ (R04737, EC 1.1.1.35). Catalysed by 3-hydroxyacyl-CoA dehydrogenase / enoyl-CoA hydratase / 3-hydroxybutyryl-CoA epimerase: PSEBR_a4005; 3-hydroxyacyl-CoA dehydrogenase / enoyl-CoA hydratase / 3-hydroxybutyryl-CoA epimerase / enoyl-CoA isomerase: PSEBR_a1747; 3-hydroxyacyl-CoA dehydrogenase: PSEBR_a2062.
4. 3-Oxopalmitoyl-CoA <=> Tetradecanoyl-CoA + Acetyl-CoA. Tetradecanoyl-CoA + Acetyl-CoA <=> CoA + 3-Oxopalmitoyl-CoA (R03991, EC 2.3.1.16). Catalysed by acetyl-CoA acyltransferase: PSEBR_a1530, PSEBR_a1748.
5. Tetradecanoyl-CoA <=> trans-Tetradec-2-enoyl-CoA. Tetradecanoyl-CoA + FAD <=> trans-Tetradec-2-enoyl-CoA + FADH2 (R03990, EC 1.3.8.7, 1.3.8.8, 1.3.99.-). Catalysed by acyl-CoA dehydrogenase: PSEBR_a1850; long-chain-acyl-CoA dehydrogenase: PSEBR_a4643; acyl-CoA dehydrogenase: PSEBR_a4077.
6. trans-Tetradec-2-enoyl-CoA <=> (S)-3-Hydroxytetradecanoyl-CoA. (S)-3-Hydroxytetradecanoyl-CoA <=> trans-Tetradec-2-enoyl-CoA + H2O (R04740, EC 4.2.1.17). Catalysed by enoyl-CoA hydratase: PSEBR_a2935; 3-hydroxyacyl-CoA dehydrogenase / enoyl-CoA hydratase / 3-hydroxybutyryl-CoA epimerase: PSEBR_a4005; 3-hydroxyacyl-CoA dehydrogenase / enoyl-CoA hydratase / 3-hydroxybutyryl-CoA epimerase / enoyl-CoA isomerase: PSEBR_a1747.
7. (S)-3-Hydroxytetradecanoyl-CoA <=> 3-Oxotetradecanoyl-CoA. (S)-3-Hydroxytetradecanoyl-CoA + NAD+ <=> 3-Oxotetradecanoyl-CoA + NADH (R04739, EC 1.1.1.35). Catalysed by 3-hydroxyacyl-CoA dehydrogenase / enoyl-CoA hydratase / 3-hydroxybutyryl-CoA epimerase: PSEBR_a4005; 3-hydroxyacyl-CoA dehydrogenase / enoyl-CoA hydratase / 3-hydroxybutyryl-CoA epimerase / enoyl-CoA isomerase: PSEBR_a1747; 3-hydroxyacyl-CoA dehydrogenase: PSEBR_a2062.
8. 3-Oxotetradecanoyl-CoA <=> Lauroyl-CoA + Acetyl-CoA. Lauroyl-CoA + Acetyl-CoA <=> CoA + 3-Oxotetradecanoyl-CoA (R03858, EC 2.3.1.16). Catalysed by acetyl-CoA acyltransferase: PSEBR_a1530, PSEBR_a1748.
9. Lauroyl-CoA <=> 2-trans-Dodecenoyl-CoA. Lauroyl-CoA + FAD <=> 2-trans-Dodecenoyl-CoA + FADH2 (R03857, EC 1.3.8.7, 1.3.8.8, 1.3.99.-). Catalysed by acyl-CoA dehydrogenase: PSEBR_a1850; long-chain-acyl-CoA dehydrogenase: PSEBR_a4643; acyl-CoA dehydrogenase: PSEBR_a4077.
10. 2-trans-Dodecenoyl-CoA <=> (S)-3-Hydroxydodecanoyl-CoA. (S)-3-Hydroxydodecanoyl-CoA <=> 2-trans-Dodecenoyl-CoA + H2O (R04170, EC 4.2.1.17). Catalysed by enoyl-CoA hydratase: PSEBR_a2935; 3-hydroxyacyl-CoA dehydrogenase / enoyl-CoA hydratase / 3-hydroxybutyryl-CoA epimerase: PSEBR_a4005; 3-hydroxyacyl-CoA dehydrogenase / enoyl-CoA hydratase / 3-hydroxybutyryl-CoA epimerase / enoyl-CoA isomerase: PSEBR_a1747.
11. (S)-3-Hydroxydodecanoyl-CoA <=> 3-Oxododecanoyl-CoA. (S)-3-Hydroxydodecanoyl-CoA + NAD+ <=> 3-Oxododecanoyl-CoA + NADH + H+ (R04741, EC 1.1.1.35). Catalysed by 3-hydroxyacyl-CoA dehydrogenase / enoyl-CoA hydratase / 3-hydroxybutyryl-CoA epimerase: PSEBR_a4005; 3-hydroxyacyl-CoA dehydrogenase / enoyl-CoA hydratase / 3-hydroxybutyryl-CoA epimerase / enoyl-CoA isomerase: PSEBR_a1747; 3-hydroxyacyl-CoA dehydrogenase: PSEBR_a2062.
12. 3-Oxododecanoyl-CoA <=> Decanoyl-CoA + Acetyl-CoA. Decanoyl-CoA + Acetyl-CoA <=> CoA + 3-Oxododecanoyl-CoA (R04742, EC 2.3.1.16). Catalysed by acetyl-CoA acyltransferase: PSEBR_a1530, PSEBR_a1748.
13. Decanoyl-CoA <=> trans-Dec-2-enoyl-CoA. Decanoyl-CoA + FAD <=> trans-Dec-2-enoyl-CoA + FADH2 (R04754, EC 1.3.8.7, 1.3.8.8, 1.3.99.-). Catalysed by acyl-CoA dehydrogenase: PSEBR_a1850; long-chain-acyl-CoA dehydrogenase: PSEBR_a4643; acyl-CoA dehydrogenase: PSEBR_a4077.
14. trans-Dec-2-enoyl-CoA <=> (S)-Hydroxydecanoyl-CoA. (S)-Hydroxydecanoyl-CoA <=> trans-Dec-2-enoyl-CoA + H2O (R04744, EC 4.2.1.17). Catalysed by enoyl-CoA hydratase: PSEBR_a2935; 3-hydroxyacyl-CoA dehydrogenase / enoyl-CoA hydratase / 3-hydroxybutyryl-CoA epimerase: PSEBR_a4005; 3-hydroxyacyl-CoA dehydrogenase / enoyl-CoA hydratase / 3-hydroxybutyryl-CoA epimerase / enoyl-CoA isomerase: PSEBR_a1747.
15. (S)-Hydroxydecanoyl-CoA <=> 3-Oxodecanoyl-CoA. (S)-Hydroxydecanoyl-CoA + NAD+ <=> 3-Oxodecanoyl-CoA + NADH + H+ (R04743, EC 1.1.1.35). Catalysed by 3-hydroxyacyl-CoA dehydrogenase: PSEBR_a2062.
16. 3-Oxodecanoyl-CoA <=> Octanoyl-CoA + Acetyl-CoA. Octanoyl-CoA + Acetyl-CoA <=> CoA + 3-Oxodecanoyl-CoA (R03778, EC 2.3.1.16). Catalysed by acetyl-CoA acyltransferase: PSEBR_a1530, PSEBR_a1748.
17. Octanoyl-CoA <=> trans-Oct-2-enoyl-CoA. Octanoyl-CoA + FAD <=> trans-Oct-2-enoyl-CoA + FADH2 (R03777, EC 1.3.8.7, 1.3.8.8, 1.3.99.-). Catalysed by acyl-CoA dehydrogenase: PSEBR_a1850; long-chain-acyl-CoA dehydrogenase: PSEBR_a4643; acyl-CoA dehydrogenase: PSEBR_a4077.
18. trans-Oct-2-enoyl-CoA <=> (S)-3-Hydroxyoctanoyl-CoA. (S)-3-Hydroxyoctanoyl-CoA <=> trans-Oct-2-enoyl-CoA + H2O (R04746, EC 4.2.1.17). Catalysed by enoyl-CoA hydratase: PSEBR_a2935; 3-hydroxyacyl-CoA dehydrogenase / enoyl-CoA hydratase / 3-hydroxybutyryl-CoA epimerase: PSEBR_a4005; 3-hydroxyacyl-CoA dehydrogenase / enoyl-CoA hydratase / 3-hydroxybutyryl-CoA epimerase / enoyl-CoA isomerase: PSEBR_a1747.
19. (S)-3-Hydroxyoctanoyl-CoA <=> 3-Oxooctanoyl-CoA. (S)-3-Hydroxyoctanoyl-CoA + NAD+ <=> 3-Oxooctanoyl-CoA + NADH + H+ (R04745, EC 1.1.1.35). Catalysed by 3-hydroxyacyl-CoA dehydrogenase / enoyl-CoA hydratase / 3-hydroxybutyryl-CoA epimerase: PSEBR_a4005; 3-hydroxyacyl-CoA dehydrogenase / enoyl-CoA hydratase / 3-hydroxybutyryl-CoA epimerase / enoyl-CoA isomerase: PSEBR_a1747; 3-hydroxyacyl-CoA dehydrogenase: PSEBR_a2062.
20. 3-Oxooctanoyl-CoA <=> Hexanoyl-CoA + Acetyl-CoA. Hexanoyl-CoA + Acetyl-CoA <=> CoA + 3-Oxooctanoyl-CoA (R04747, EC 2.3.1.16). Catalysed by acetyl-CoA acyltransferase: PSEBR_a1530, PSEBR_a1748.
21. Hexanoyl-CoA <=> trans-Hex-2-enoyl-CoA. Hexanoyl-CoA + FAD <=> trans-Hex-2-enoyl-CoA + FADH2 (R04751, EC 1.3.8.1, 1.3.8.7, 1.3.8.8, 1.3.99.-). Catalysed by butyryl-CoA dehydrogenase: PSEBR_a2936; acyl-CoA dehydrogenase: PSEBR_a1850; long-chain-acyl-CoA dehydrogenase: PSEBR_a4643; acyl-CoA dehydrogenase: PSEBR_a4077.
22. trans-Hex-2-enoyl-CoA <=> (S)-Hydroxyhexanoyl-CoA. (S)-Hydroxyhexanoyl-CoA <=> trans-Hex-2-enoyl-CoA + H2O (R04749, EC 4.2.1.17). Catalysed by enoyl-CoA hydratase: PSEBR_a2935; 3-hydroxyacyl-CoA dehydrogenase / enoyl-CoA hydratase / 3-hydroxybutyryl-CoA epimerase: PSEBR_a4005; 3-hydroxyacyl-CoA dehydrogenase / enoyl-CoA hydratase / 3-hydroxybutyryl-CoA epimerase / enoyl-CoA isomerase: PSEBR_a1747.
23. (S)-Hydroxyhexanoyl-CoA <=> 3-Oxohexanoyl-CoA. (S)-Hydroxyhexanoyl-CoA + NAD+ <=> 3-Oxohexanoyl-CoA + NADH + H+ (R04748, EC 1.1.1.35). Catalysed by 3-hydroxyacyl-CoA dehydrogenase / enoyl-CoA hydratase / 3-hydroxybutyryl-CoA epimerase: PSEBR_a4005; 3-hydroxyacyl-CoA dehydrogenase / enoyl-CoA hydratase / 3-hydroxybutyryl-CoA epimerase / enoyl-CoA isomerase: PSEBR_a1747; 3-hydroxyacyl-CoA dehydrogenase: PSEBR_a2062.
24. 3-Oxohexanoyl-CoA <=> Butanoyl-CoA + Acetyl-CoA. Acetyl-CoA + Butanoyl-CoA <=> CoA + 3-Oxohexanoyl-CoA (R01177, EC 2.3.1.16, 2.3.1.9). Catalysed by acetyl-CoA C-acetyltransferase: PSEBR_a1904, PSEBR_a2061, PSEBR_a2937, PSEBR_a4006, PSEBR_a652; acetyl-CoA acyltransferase: PSEBR_a1530, PSEBR_a1748.
25. Butanoyl-CoA <=> Crotonoyl-CoA. Butanoyl-CoA + FAD <=> FADH2 + Crotonoyl-CoA (R01175, EC 1.3.8.1, 1.3.8.7, 1.3.99.-). Catalysed by butyryl-CoA dehydrogenase: PSEBR_a2936; acyl-CoA dehydrogenase: PSEBR_a1850; acyl-CoA dehydrogenase: PSEBR_a4077.
26. Crotonoyl-CoA <=> (S)-3-Hydroxybutanoyl-CoA. (S)-3-Hydroxybutanoyl-CoA <=> Crotonoyl-CoA + H2O (R03026, EC 4.2.1.17). Catalysed by enoyl-CoA hydratase: PSEBR_a2935; 3-hydroxyacyl-CoA dehydrogenase / enoyl-CoA hydratase / 3-hydroxybutyryl-CoA epimerase: PSEBR_a4005; 3-hydroxyacyl-CoA dehydrogenase / enoyl-CoA hydratase / 3-hydroxybutyryl-CoA epimerase / enoyl-CoA isomerase: PSEBR_a1747.
27. (S)-3-Hydroxybutanoyl-CoA <=> Acetoacetyl-CoA. (S)-3-Hydroxybutanoyl-CoA + NAD+ <=> Acetoacetyl-CoA + NADH + H+ (R01975, EC 1.1.1.35). Catalysed by 3-hydroxyacyl-CoA dehydrogenase / enoyl-CoA hydratase / 3-hydroxybutyryl-CoA epimerase: PSEBR_a4005; 3-hydroxyacyl-CoA dehydrogenase / enoyl-CoA hydratase / 3-hydroxybutyryl-CoA epimerase / enoyl-CoA isomerase: PSEBR_a1747; 3-hydroxyacyl-CoA dehydrogenase: PSEBR_a2062.
28. Acetoacetyl-CoA <=> Acetyl-CoA. 2 Acetyl-CoA <=> CoA + Acetoacetyl-CoA (R00238, EC 2.3.1.16, 2.3.1.9). Catalysed by acetyl-CoA C-acetyltransferase: PSEBR_a1904, PSEBR_a2061, PSEBR_a2937, PSEBR_a4006, PSEBR_a652; acetyl-CoA acyltransferase: PSEBR_a1530, PSEBR_a1748.

## Citrate cycle (TCA cycle, Krebs cycle) (module M00009, complete in this genome)
1. Acetyl-CoA + Oxaloacetate <=> Citrate. Citrate + CoA <=> Acetyl-CoA + H2O + Oxaloacetate (R00351, EC 2.3.3.1, 2.3.3.5). Catalysed by citrate synthase: PSEBR_a4145; 2-methylcitrate synthase: PSEBR_a3957.
2. Citrate <=> Isocitrate. Citrate <=> cis-Aconitate + H2O (R01325, EC 4.2.1.3). Catalysed by aconitate hydratase: PSEBR_a1735; aconitate hydratase 2 / 2-methylisocitrate dehydratase: PSEBR_a3308. Then: Isocitrate <=> cis-Aconitate + H2O (R01900, EC 4.2.1.3). Catalysed by aconitate hydratase: PSEBR_a1735; aconitate hydratase 2 / 2-methylisocitrate dehydratase: PSEBR_a3308. Alternatively: Citrate <=> Isocitrate (R01324, EC 4.2.1.3). Catalysed by aconitate hydratase: PSEBR_a1735; aconitate hydratase 2 / 2-methylisocitrate dehydratase: PSEBR_a3308.
3. Isocitrate <=> 2-Oxoglutarate. Isocitrate + NADP+ <=> Oxalosuccinate + NADPH + H+ (R01899, EC 1.1.1.42). Catalysed by isocitrate dehydrogenase: PSEBR_a3571, PSEBR_a3572. Then: Oxalosuccinate <=> 2-Oxoglutarate + CO2 (R00268, EC 1.1.1.42). Catalysed by isocitrate dehydrogenase: PSEBR_a3571, PSEBR_a3572. Alternatively: Isocitrate + NADP+ <=> 2-Oxoglutarate + CO2 + NADPH + H+ (R00267, EC 1.1.1.42). Catalysed by isocitrate dehydrogenase: PSEBR_a3571, PSEBR_a3572.
4. 2-Oxoglutarate + Enzyme N6-(lipoyl)lysine => [Dihydrolipoyllysine-residue succinyltransferase] S-succinyldihydrolipoyllysine. 2-Oxoglutarate + Thiamin diphosphate <=> 3-Carboxy-1-hydroxypropyl-ThPP + CO2 (R00621, EC 1.2.4.2). Catalysed by 2-oxoglutarate dehydrogenase E1 component: PSEBR_a4140. Then: 3-Carboxy-1-hydroxypropyl-ThPP + Enzyme N6-(lipoyl)lysine <=> [Dihydrolipoyllysine-residue succinyltransferase] S-succinyldihydrolipoyllysine + Thiamin diphosphate (R03316, EC 1.2.4.2). Catalysed by 2-oxoglutarate dehydrogenase E1 component: PSEBR_a4140. Alternatively: 2-Oxoglutarate + Enzyme N6-(lipoyl)lysine <=> [Dihydrolipoyllysine-residue succinyltransferase] S-succinyldihydrolipoyllysine + CO2 (R01700, EC 1.2.4.2). Catalysed by 2-oxoglutarate dehydrogenase E1 component: PSEBR_a4140.
5. [Dihydrolipoyllysine-residue succinyltransferase] S-succinyldihydrolipoyllysine => Succinyl-CoA + Enzyme N6-(dihydrolipoyl)lysine. Succinyl-CoA + Enzyme N6-(dihydrolipoyl)lysine <=> CoA + [Dihydrolipoyllysine-residue succinyltransferase] S-succinyldihydrolipoyllysine (R02570, EC 2.3.1.61). Catalysed by 2-oxoglutarate dehydrogenase E2 component (dihydrolipoamide succinyltransferase): PSEBR_a4139.
6. Enzyme N6-(dihydrolipoyl)lysine <=> Enzyme N6-(lipoyl)lysine. Enzyme N6-(dihydrolipoyl)lysine + NAD+ <=> Enzyme N6-(lipoyl)lysine + NADH + H+ (R07618, EC 1.8.1.4). Catalysed by dihydrolipoyl dehydrogenase: PSEBR_a3381, PSEBR_a4138, PSEBR_a5619.
7. Succinyl-CoA <=> Succinate. ATP + Succinate + CoA <=> ADP + Orthophosphate + Succinyl-CoA (R00405, EC 6.2.1.5). Catalysed by succinyl-CoA synthetase alpha subunit: PSEBR_a4136; succinyl-CoA synthetase beta subunit: PSEBR_a4137. Alternatively: Succinyl-CoA + Acetate <=> Acetyl-CoA + Succinate (R10343, EC 2.8.3.18). Catalysed by succinyl-CoA:acetate CoA-transferase: PSEBR_a151.
8. Succinate <=> Fumarate. Quinone + Succinate <=> Hydroquinone + Fumarate (R02164, EC 1.3.5.1). Catalysed by succinate dehydrogenase flavoprotein subunit: PSEBR_a4142; succinate dehydrogenase iron-sulfur subunit: PSEBR_a4141; succinate dehydrogenase cytochrome b subunit: PSEBR_a4144; succinate dehydrogenase membrane anchor subunit: PSEBR_a4143.
9. Fumarate <=> (S)-Malate. (S)-Malate <=> Fumarate + H2O (R01082, EC 4.2.1.2). Catalysed by fumarate hydratase, class I: PSEBR_a4486; fumarate hydratase, class II: PSEBR_a1534, PSEBR_a838.
10. (S)-Malate <=> Oxaloacetate. (S)-Malate + Quinone <=> Oxaloacetate + Hydroquinone (R00361, EC 1.1.5.4). Catalysed by malate dehydrogenase (quinone): PSEBR_a2669, PSEBR_a4738.

## Tetrahydrofolate biosynthesis, GTP => THF (module M00126, complete in this genome)
1. GTP <=> Formamidopyrimidine nucleoside triphosphate. GTP + H2O <=> Formamidopyrimidine nucleoside triphosphate (R00428, EC 3.5.4.16). Catalysed by GTP cyclohydrolase IA: PSEBR_a4178, PSEBR_a4712; GTP cyclohydrolase IB: PSEBR_a5608.
2. Formamidopyrimidine nucleoside triphosphate <=> 2,5-Diaminopyrimidine nucleoside triphosphate. Formamidopyrimidine nucleoside triphosphate + H2O <=> 2,5-Diaminopyrimidine nucleoside triphosphate + Formate (R05046, EC 3.5.4.16). Catalysed by GTP cyclohydrolase IA: PSEBR_a4178, PSEBR_a4712; GTP cyclohydrolase IB: PSEBR_a5608.
3. 2,5-Diaminopyrimidine nucleoside triphosphate <=> 2,5-Diamino-6-(5'-triphosphoryl-3',4'-trihydroxy-2'-oxopentyl)-amino-4-oxopyrimidine (R05048, EC 3.5.4.16). Catalysed by GTP cyclohydrolase IA: PSEBR_a4178, PSEBR_a4712; GTP cyclohydrolase IB: PSEBR_a5608.
4. 2,5-Diamino-6-(5'-triphosphoryl-3',4'-trihydroxy-2'-oxopentyl)-amino-4-oxopyrimidine <=> 7,8-Dihydroneopterin 3'-triphosphate. 7,8-Dihydroneopterin 3'-triphosphate + H2O <=> 2,5-Diamino-6-(5'-triphosphoryl-3',4'-trihydroxy-2'-oxopentyl)-amino-4-oxopyrimidine (R04639, EC 3.5.4.16). Catalysed by GTP cyclohydrolase IA: PSEBR_a4178, PSEBR_a4712; GTP cyclohydrolase IB: PSEBR_a5608.
5. 7,8-Dihydroneopterin 3'-triphosphate <=> Dihydroneopterin phosphate. Reaction R04638. No gene is listed for this step.
6. Dihydroneopterin phosphate <=> 7,8-Dihydroneopterin. Reaction R04621. No gene is listed for this step.
- Alternative to steps 5-6: 7,8-Dihydroneopterin 3'-triphosphate <=> 7,8-Dihydroneopterin. 7,8-Dihydroneopterin 3'-triphosphate + 3 H2O <=> 7,8-Dihydroneopterin + 3 Orthophosphate (R04620, EC 3.1.3.1). Catalysed by alkaline phosphatase D: PSEBR_a481, putative exported alkaline phosphatase (PSEBR_a794), PSEBR_a903.
7. 7,8-Dihydroneopterin <=> 6-(Hydroxymethyl)-7,8-dihydropterin. 7,8-Dihydroneopterin <=> Glycolaldehyde + 6-(Hydroxymethyl)-7,8-dihydropterin (R03504, EC 4.1.2.25). Catalysed by 7,8-dihydroneopterin aldolase/epimerase/oxygenase: PSEBR_a5147.
8. 6-(Hydroxymethyl)-7,8-dihydropterin <=> 6-Hydroxymethyl-7,8-dihydropterin diphosphate. ATP + 6-(Hydroxymethyl)-7,8-dihydropterin <=> AMP + 6-Hydroxymethyl-7,8-dihydropterin diphosphate (R03503, EC 2.7.6.3). Catalysed by 2-amino-4-hydroxy-6-hydroxymethyldihydropteridine diphosphokinase: PSEBR_a4815, PSEBR_a5146.
9. From the product of step 7: 6-(Hydroxymethyl)-7,8-dihydropterin <=> Dihydropteroate. 6-(Hydroxymethyl)-7,8-dihydropterin + 4-Aminobenzoate <=> Dihydropteroate + H2O (R03066, EC 2.5.1.15). Catalysed by dihydropteroate synthase: dihydropteroate synthase (PSEBR_a774).
10. From the product of step 8: 6-Hydroxymethyl-7,8-dihydropterin diphosphate <=> Dihydropteroate. 6-Hydroxymethyl-7,8-dihydropterin diphosphate + 4-Aminobenzoate <=> Diphosphate + Dihydropteroate (R03067, EC 2.5.1.15). Catalysed by dihydropteroate synthase: dihydropteroate synthase.
